2-methylpropene degradation in an organism or community that the file does not name
Subsystem of SRR22360824_bin.10 (ParkinsonLab/Chicken_microbiome), a genome-scale metabolic model of an organism or community that the file does not name. It holds 21 reactions and 4 genes.

reaction | equation | compartment | EC | gene rule | PMID
Acetyl-CoA:acetyl-CoA C-acetyltransferase | 2 Acetyl-CoA <-> CoA + Acetoacetyl-CoA | cytosol | 2.3.1.16, 2.3.1.9 | k141_117222_11094_12245 | -
(S)-3-Hydroxybutanoyl-CoA:NAD+ oxidoreductase | NAD + (S)-3-Hydroxybutyryl-CoA <-> H+ + NADH + Acetoacetyl-CoA | cytosol | 1.1.1.35 | - | -
butanoyl-CoA:acetyl-CoA C-butanoyltransferase | Acetyl-CoA + Butyryl-CoA <-> CoA + 3-Oxohexanoyl-CoA | cytosol | 2.3.1.9, 2.3.1.16 | k141_117222_11094_12245 or k141_52330_5549_4359 or k141_52330_4330_3146 or k141_97596_1155_2339 | -
(S)-Hydroxyhexanoyl-CoA:NAD+ oxidoreductase | NAD + (S)-Hydroxyhexanoyl-CoA <-> H+ + NADH + 3-Oxohexanoyl-CoA | cytosol | 1.1.1.35 | - | -
(S)-3-Hydroxyhexadecanoyl-CoA:NAD+ oxidoreductase | NAD + (S)-3-Hydroxyhexadecanoyl-CoA <-> H+ + NADH + 3-Oxopalmitoyl-CoA | cytosol | 1.1.1.35 | - | -
(S)-3-Hydroxydodecanoyl-CoA:NAD+ oxidoreductase | NAD + (S)-3-Hydroxydodecanoyl-CoA <-> H+ + NADH + 3-Oxododecanoyl-CoA | cytosol | 1.1.1.35 | - | -
(S)-Hydroxydecanoyl-CoA:NAD+ oxidoreductase | NAD + (S)-Hydroxydecanoyl-CoA <-> H+ + NADH + 3-Oxodecanoyl-CoA | cytosol | 1.1.1.35 | - | -
(S)-Hydroxyoctanoyl-CoA:NAD+ oxidoreductase | NAD + (S)-Hydroxyoctanoyl-CoA <-> H+ + NADH + 3-Oxooctanoyl-CoA | cytosol | 1.1.1.35 | - | -
3alpha,7alpha,24-trihydroxy-5beta-cholestanoyl-CoA:NAD+ oxidoreductase | NAD + 3alpha,7alpha,24-Trihydroxy-5beta-cholestanoyl-CoA <-> H+ + NADH + 3alpha,7alpha-Dihydroxy-5beta-24-oxocholestanoyl-CoA | cytosol | 1.1.1.35 | - | -
3alpha,7alpha,12alpha,24-tetrahydroxy-5beta-cholestanoyl-CoA:NAD+ oxidoreductase | NAD + 3alpha,7alpha,12alpha,24-Tetrahydroxy-5beta-cholestanoyl-CoA <-> H+ + NADH + 3alpha,7alpha,12alpha-Trihydroxy-5beta-24-oxocholestanoyl-CoA | cytosol | 1.1.1.35 | - | -
3alpha,7alpha,12alpha,24-tetrahydroxy-5beta-cholestanoyl-CoA:NAD+ oxidoreductase | NAD + (24R,25R)-3alpha,7alpha,12alpha,24-Tetrahydroxy-5beta-cholestan-26- oyl-CoA <-> H+ + NADH + 3alpha,7alpha,12alpha-Trihydroxy-5beta-24-oxocholestanoyl-CoA | cytosol | 1.1.1.35 | - | -
(3S)-3-Hydroxyacyl-CoA:NAD+ oxidoreductase | NAD + (Hydroxymethylphenyl)succinyl-CoA <-> H+ + NADH + Benzoylsuccinyl-CoA | cytosol | 1.1.1.35 | - | -
(S)-3-hydroxyacyl-CoA:NAD+ oxidoreductase | H+ + NADH + 3-Oxoadipyl-CoA -> NAD + (3S)-3-Hydroxyadipyl-CoA | cytosol | 1.1.1.35 | - | -
(3S)-3-Hydroxyacyl-CoA:NAD+ oxidoreductase | NAD + (S)-3-Hydroxyacyl-CoA <-> H+ + NADH + 3-Oxoacyl-CoA | cytosol | 1.1.1.35 | - | -
(S)-3-Hydroxytetradecanoyl-CoA:NAD+ oxidoreductase | H+ + NADH + 3-Oxotetradecanoyl-CoA -> NAD + (S)-3-Hydroxytetradecanoyl-CoA | cytosol | 1.1.1.35 | - | -
rxn07680 | NAD + 3-Hydroxy-OPC8-CoA <-> H+ + NADH + 3-Oxo-OPC8-CoA | cytosol | 1.1.1.35 | - | -
rxn07684 | NAD + 3-Hydroxy-OPC6-CoA <-> H+ + NADH + 3-Oxo-OPC6-CoA | cytosol | 1.1.1.35 | - | -
rxn07688 | NAD + 3-Hydroxy-OPC4-CoA <-> H+ + NADH + 3-Oxo-OPC4-CoA | cytosol | 1.1.1.35 | - | -
3-hydroxy-5-methylhex-4-enoyl-CoA:NAD+ oxidoreductase | NAD + 3-Hydroxy-5-methylhex-4-enoyl-CoA <-> H+ + NADH + 5-Methyl-3-oxo-4-hexenoyl-CoA | cytosol | 1.1.1.35 | - | -
3-hydroxyacyl-CoA dehydrogenase (3-oxooctadecanoyl-CoA) | NAD + (S)-3-Hydroxyoctadecanoyl-CoA -> H+ + NADH + 3-Oxostearoyl-CoA | cytosol | 1.1.1.35 | - | -
3-Hydroxy-2-methylpropanoate:NAD+ oxidoreductase | NAD + (2R)-3-hydroxy-2-methylpropanoate <-> H+ + NADH + (2S)-2-methyl-3-oxopropanoate | cytosol | 1.1.1.35 | - | -